Pyrimidine metabolism - Ureaplasma parvum serovar 3 ATCC 27815
KEGG pathway upa00240
Organism: Ureaplasma parvum serovar 3 ATCC 27815 (Prokaryotes > Bacteria > Mycoplasmatota > Ureaplasma)
Projected from a reference pathway through KEGG orthologs, so not all of it need apply to this organism.
Class: Metabolism > Nucleotide metabolism

Pyrimidine ribonucleotide biosynthesis, UMP => UDP/UTP,CDP/CTP (module M00052, partly present)
1. UMP <=> UDP. ATP + UMP <=> ADP + UDP (R00158, EC 2.7.4.22). Catalysed by uridylate kinase: pyrH (UPA3_0544).
2. UDP <=> UTP. Reaction R00156. No gene is listed for this step.
3. UTP => CTP. ATP + UTP + Ammonia <=> ADP + Orthophosphate + CTP (R00571, EC 6.3.4.2). Catalysed by CTP synthase: pyrG (UPA3_0294). Alternatively: ATP + UTP + L-Glutamine + H2O <=> ADP + Orthophosphate + CTP + L-Glutamate (R00573, EC 6.3.4.2). Catalysed by CTP synthase: pyrG.
4. CTP <=> CDP. Reaction R00570. No gene is listed for this step.

Further reactions
- dTMP => dTDP. ATP + dTMP <=> ADP + dTDP (R02094, EC 2.7.4.9). Catalysed by dTMP kinase: tmk (UPA3_0020).
- Uracil => UMP. UMP + Diphosphate <=> Uracil + 5-Phospho-alpha-D-ribose 1-diphosphate (R00966, EC 2.4.2.9). Catalysed by uracil phosphoribosyltransferase: upp (UPA3_0122).
- Uridine => UMP. ATP + Uridine <=> ADP + UMP (R00964, EC 2.7.1.48). Catalysed by uridine kinase: udk (UPA3_0348).
- Uridine => UMP. UTP + Uridine <=> UDP + UMP (R00967). Catalysed by uridine kinase: udk.
- Uridine => UMP. GTP + Uridine <=> GDP + UMP (R00968, EC 2.7.1.48). Catalysed by uridine kinase: udk.
- Uridine => UMP. ITP + Uridine <=> IDP + UMP (R00970). Catalysed by uridine kinase: udk.
- Uridine => UMP. dGTP + Uridine <=> dGDP + UMP (R01880). Catalysed by uridine kinase: udk.
- Uridine => UMP. dTTP + Uridine <=> dTDP + UMP (R02097). Catalysed by uridine kinase: udk.
- Uridine => UMP. dCTP + Uridine <=> dCDP + UMP (R02327). Catalysed by uridine kinase: udk.
- Uridine => UMP. dUTP + Uridine <=> dUDP + UMP (R02332). Catalysed by uridine kinase: udk.
- dUMP => dUDP. ATP + dUMP <=> ADP + dUDP (R02098, EC 2.7.4.9). Catalysed by dTMP kinase: tmk.
- Deoxyuridine => dUMP. ATP + Deoxyuridine <=> ADP + dUMP (R02099, EC 2.7.1.21). Catalysed by thymidine kinase: tdk (UPA3_0634).
- Deoxyuridine <=> Uracil. Deoxyuridine + Orthophosphate <=> Uracil + 2-Deoxy-D-ribose 1-phosphate (R02484, EC 2.4.2.4). Catalysed by thymidine phosphorylase: pdp (UPA3_0384).
- Thymidine => dTMP. ATP + Thymidine <=> ADP + dTMP (R01567, EC 2.7.1.21). Catalysed by thymidine kinase: tdk.
- Thymidine <=> Thymine + 2-Deoxy-D-ribose 1-phosphate. Thymidine + Orthophosphate <=> Thymine + 2-Deoxy-D-ribose 1-phosphate (R01570, EC 2.4.2.4). Catalysed by thymidine phosphorylase: pdp.
- Cytidine => CMP. ATP + Cytidine <=> ADP + CMP (R00513, EC 2.7.1.48). Catalysed by uridine kinase: udk.
- Cytidine => CMP. UTP + Cytidine <=> UDP + CMP (R00516). Catalysed by uridine kinase: udk.
- CMP <=> CDP. ATP + CMP <=> ADP + CDP (R00512, EC 2.7.4.25). Catalysed by CMP/dCMP kinase: cmk (UPA3_0358).
- dCMP <=> dCDP. ATP + dCMP <=> ADP + dCDP (R01665, EC 2.7.4.25). Catalysed by CMP/dCMP kinase: cmk.
- Deoxycytidine => Deoxyuridine. Deoxycytidine + H2O <=> Deoxyuridine + Ammonia (R02485, EC 3.5.4.5). Catalysed by cytidine deaminase: cdd (UPA3_0568).
- Cytidine => CMP. GTP + Cytidine <=> GDP + CMP (R00517, EC 2.7.1.48). Catalysed by uridine kinase: udk.
- Cytidine => CMP. dATP + Cytidine <=> dADP + CMP (R01548). Catalysed by uridine kinase: udk.
- Cytidine => Uridine. Cytidine + H2O <=> Uridine + Ammonia (R01878, EC 3.5.4.5). Catalysed by cytidine deaminase: cdd.
- Cytidine => CMP. dGTP + Cytidine <=> dGDP + CMP (R02091). Catalysed by uridine kinase: udk.
- Cytidine => CMP. dCTP + Cytidine <=> dCDP + CMP (R02371). Catalysed by uridine kinase: udk.
- Cytidine => CMP. dUTP + Cytidine <=> dUDP + CMP (R02372). Catalysed by uridine kinase: udk.
- 2',3'-Cyclic UMP => 3'-UMP. 2',3'-Cyclic UMP + H2O <=> 3'-UMP (R03538, EC 3.1.4.16). Catalysed by 2',3'-cyclic-nucleotide 2'-phosphodiesterase: UPA3_0526.
- 2',3'-Cyclic CMP => 3'-CMP. 2',3'-Cyclic CMP + H2O <=> 3'-CMP (R03929, EC 3.1.4.16). Catalysed by 2',3'-cyclic-nucleotide 2'-phosphodiesterase: UPA3_0526.
